AGORA2 Clostridium butyricum 60E 3: Folate metabolism
Organism: Clostridium butyricum 60E 3
30 reactions and 31 genes.

1. 4-amino-4-deoxychorismate synthase (ADCS), EC 2.6.1.85
   chorismate + L-glutamine -> 4-amino-4-deoxychorismate + L-glutamate  (cytosol)
   Genes: 997898.4.372_21.peg or 997898.4.373_22.peg

2. 4-aminobenzoate synthase (ADCL), EC 4.1.3.38
   4-amino-4-deoxychorismate -> 4-Aminobenzoate + proton + Pyruvate  (cytosol)
   Genes: 997898.4.374.peg

3. dihydropteroate synthase (DHPS), EC 2.5.1.15
   2-Amino-4-hydroxy-6-hydroxymethyl-7,8-dihydropteridine + 4-Aminobenzoate -> Dihydropteroate + Water  (cytosol)
   Genes: (WP_002582441.1 or HMPREF1084_RS16845) or aroA [WP_002579142.1]

4. dihydrofolate synthase (DHFS), EC 6.3.2.12
   ATP + Dihydropteroate + L-glutamate -> ADP + 7,8-Dihydrofolate + proton + hydrogenphosphate  (cytosol)
   Genes: 997898.4.716_11_19.peg

5. dihydrofolate reductase (DHFOR2), EC 1.5.1.3
   7,8-Dihydrofolate + Nicotinamide adenine dinucleotide phosphate <-> Folate + Nicotinamide adenine dinucleotide phosphate - reduced  (cytosol)
   Genes: HMPREF1084_RS11130 or HMPREF1084_RS20455

6. Dihydrofolate Reductase (DHFR), EC 1.5.1.3
   7,8-Dihydrofolate + proton + Nicotinamide adenine dinucleotide phosphate - reduced <-> Nicotinamide adenine dinucleotide phosphate + 5,6,7,8-Tetrahydrofolate  (cytosol)
   Genes: 997898.4.2285_12.peg or 997898.4.3467_16.peg or 997898.4.4143_12.peg

7. 5-Formyltetrahydrofolate:L-glutamate N-formiminotransferase (5MTHFGLUNFT)
   5-formyltetrahydrofolate(2-) + L-glutamate <-> proton + N-Formyl-L-glutamate + 5,6,7,8-Tetrahydrofolate  (cytosol)
   Genes: HMPREF1084_RS02730 or fmt [WP_002579580.1]

8. TetrahydrofolateL-glutamate gamma-ligase (ADP-forming) (FPGS_tm), EC 6.3.2.17
   ATP + L-glutamate + 5,6,7,8-Tetrahydrofolate -> ADP + proton + hydrogenphosphate + Tetrahydrofolyl-[Glu](2)  (cytosol)
   Genes: 997898.4.716_11_19.peg

9. Formate-Tetrahydrofolate Ligase (FTHFL), EC 6.3.2.17
   ATP + Formate + 5,6,7,8-Tetrahydrofolate -> 10-Formyltetrahydrofolate + ADP + hydrogenphosphate  (cytosol)
   Genes: HMPREF1084_RS19730 or WP_002582974.1

10. Folylpolyglutamate Synthetase (10Fthf) (FPGS7), EC 6.3.2.17
   10-Formyltetrahydrofolate + ATP + 4 L-glutamate -> 10-formyltetrahydrofolate-[Glu](5) + ADP + 3 Water + proton + hydrogenphosphate  (cytosol)
   Genes: HMPREF1084_RS03505 and HMPREF1084_RS03505

11. Methenyltetrahydrofolate Cyclohydrolase (MTHFC), EC 3.5.4.9
   Water + 5,10-Methenyltetrahydrofolate <-> 10-Formyltetrahydrofolate + proton  (cytosol)
   Genes: (WP_002582974.1 or HMPREF1084_RS19730) or (HMPREF1084_RS07525 and HMPREF1084_RS07525)

12. Glutamate formiminotransferase (EC 2.1.2.5) @ Glutamate formyltransferase (GLUFORT)
   5-Formiminotetrahydrofolate + L-glutamate <-> N-Formimidoyl-L-glutamate + proton + 5,6,7,8-Tetrahydrofolate  (cytosol)
   Genes: HMPREF1084_RS02730 or fmt [WP_002579580.1]

13. Glycine Cleavage System (GLYCL), EC 2.1.2.10
   Glycine + Nicotinamide adenine dinucleotide + 5,6,7,8-Tetrahydrofolate -> Carbon dioxide + 5,10-Methylenetetrahydrofolate + Nicotinamide adenine dinucleotide - reduced + Ammonium  (cytosol)
   Genes: WP_002579504.1 or HMPREF1084_RS02355

14. methylenetetrahydrofolate reductase NADPH2 (METFR), EC 1.5.1.20
   5-Methyltetrahydrofolate + Nicotinamide adenine dinucleotide phosphate <-> 2 proton + 5,10-Methylenetetrahydrofolate + Nicotinamide adenine dinucleotide phosphate - reduced  (cytosol)
   Genes: HMPREF1084_RS07035

15. Methylenetetrahydrofolate Dehydrogenase (NADP) (MTHFD), EC 1.5.1.5
   5,10-Methylenetetrahydrofolate + Nicotinamide adenine dinucleotide phosphate <-> 5,10-Methenyltetrahydrofolate + Nicotinamide adenine dinucleotide phosphate - reduced  (cytosol)
   Genes: HMPREF1084_RS07525 and HMPREF1084_RS07525

16. aminomethyltransferase (FOMETR)
   5-formyltetrahydrofolate(2-) + proton <-> Water + 5,10-Methenyltetrahydrofolate  (cytosol)
   Genes: HMPREF1084_RS02355 or WP_002579504.1

17. Formiminotetrahydrofolate Cyclodeaminase (Ec 4.3.1.4) (FORTHFC), EC 3.2.1.18
   5-Formiminotetrahydrofolate + 2 proton <-> 5,10-Methenyltetrahydrofolate + Ammonium  (cytosol)
   Genes: HMPREF1084_RS01995

18. rxn03005 (THFHL)
   N2-Formyl-N1-(5-phospho-D-ribosyl)glycinamide + 2 proton + 5,6,7,8-Tetrahydrofolate <-> N1-(5-Phospho-D-ribosyl)glycinamide + Water + 5,10-Methenyltetrahydrofolate  (cytosol)
   Genes: HMPREF1084_RS02355 or WP_002579504.1

19. dihydropteroate synthase (FOLD3), EC 2.5.1.15
   2-Amino-4-hydroxy-6-hydroxymethyl-7,8-dihydropteridine diphosphate + 4-Aminobenzoate -> Dihydropteroate + Diphosphate  (cytosol)
   Genes: 997898.4.3467_16.peg

20. alkaline phosphatase (Dihydroneopterin) (AKP1), EC 3.1.3.1
   7,8-dihydroneopterin 3-triphosphate(4-) + 3 Water -> Dihydroneopterin + 2 proton + 3 hydrogenphosphate  (cytosol)
   Genes: HMPREF1084_RS01150 or HMPREF1084_RS16850

21. dihydroneopterin aldolase (DHNPA), EC 4.1.2.25
   Dihydroneopterin -> 2-Amino-4-hydroxy-6-hydroxymethyl-7,8-dihydropteridine + glycolaldehyde  (cytosol)
   Genes: 997898.4.3466_7.peg

22. 2-amino-4-hydroxy-6-hydroxymethyldihydropteridine diphosphokinase (HPPK), EC 2.7.6.3
   2-Amino-4-hydroxy-6-hydroxymethyl-7,8-dihydropteridine + ATP -> 2-Amino-4-hydroxy-6-hydroxymethyl-7,8-dihydropteridine diphosphate + AMP + proton  (cytosol)
   Genes: 997898.4.3466_7.peg

23. Meso-diaminopimelate D-dehydrogenase (DAPMDH), EC 1.4.1.16
   meso-2,6-Diaminoheptanedioate + Water + Nicotinamide adenine dinucleotide phosphate <-> proton + L-2-Amino-6-oxopimelate + Nicotinamide adenine dinucleotide phosphate - reduced + Ammonium  (cytosol)
   Genes: 997898.4.3481.peg

24. Dihydroneopterin triphosphate pyrophosphatase (DNTPPA), EC 3.6.1.-
   7,8-dihydroneopterin 3-triphosphate(4-) + Water -> Dihydroneopterin monophosphate + proton + Diphosphate  (cytosol)

25. Dihydroneopterin monophosphate dephosphorylase (DNMPPA), EC 3.6.1.-
   Dihydroneopterin monophosphate + Water -> Dihydroneopterin + hydrogenphosphate  (cytosol)

26. 5-Formethyltetrahydrofolate Cyclo-Ligase (FTHFCL), EC 6.3.3.2
   5-formyltetrahydrofolate(2-) + ATP -> ADP + 5,10-Methenyltetrahydrofolate + hydrogenphosphate  (cytosol)
   Genes: HMPREF1084_RS18340 or WP_002582728.1

27. GTP 7, 8-8, 9-Dihydrolase (r0120), EC 3.5.4.16
   GTP + Water -> Formamidopyrimidine nucleoside triphosphate  (cytosol)
   Genes: HMPREF1084_RS03955 or (WP_002581019.1 or HMPREF1084_RS09780)

28. Formamidopyrimidine Nucleoside Triphosphate 7, 8-8, 9-Dihydrolase (r0775), EC 3.5.4.16
   Formamidopyrimidine nucleoside triphosphate + Water -> 2,5-Diaminopyrimidine nucleoside triphosphate + Formate + proton  (cytosol)
   Genes: HMPREF1084_RS03955 or (HMPREF1084_RS09780 or WP_002581019.1)

29. GTP 7, 8-8, 9-Dihydrolase (r0777), EC 3.5.4.16
   2,5-Diaminopyrimidine nucleoside triphosphate -> 2,5-Diamino-6-(5-triphosphoryl-3,4-trihydroxy-2-oxopentyl)- amino-4-oxopyrimidine  (cytosol)
   Genes: HMPREF1084_RS03955 or (WP_002581019.1 or HMPREF1084_RS09780)

30. 2-Amino-4-Hydroxy-6- (Erythro-1, 2, 3-Trihydroxypropyl) Dihydropteridine Triphosphate 7, 8-8, 9-Dihydrolase (r0708), EC 3.5.4.16
   7,8-dihydroneopterin 3-triphosphate(4-) + Water -> 2,5-Diamino-6-(5-triphosphoryl-3,4-trihydroxy-2-oxopentyl)- amino-4-oxopyrimidine  (cytosol)
   Genes: HMPREF1084_RS03955 or (HMPREF1084_RS09780 or WP_002581019.1)